Model Exported from COBRA Toolbox (hongzhonglu/yeast_GEM_multi_omics_analysis): Transport [m, mm]
Organism: Saccharomyces cerevisiae S288C
4 reactions and 2 genes.

reaction | equation | compartment | EC | gene rule | PMID
r_3957: H+ transport, mitochondrion-mitochondrial membrane | H+ (s_0799) <-> H+ (s_3094) | cytoplasm | - | - | -
r_3958: glycerol 3-phosphate transport, mitochondrion-mitochondrial membrane | glycerol 3-phosphate (s_0770) <-> glycerol 3-phosphate (s_3218) | cytoplasm | - | - | -
r_3961: phosphate transport, mitochondrion-mitochondrial membrane | phosphate (s_1326) <-> phosphate (s_3228) | cytoplasm | - | PIC2 or MIR1 | -
r_3962: diphosphate transport, mitochondrion-mitochondrial membrane | diphosphate (s_0636) <-> diphosphate (s_3095) | cytoplasm | - | - | -

Genes: PIC2, MIR1